One subsystem of P1_B6 (Mvgnu/glyclact), a genome-scale metabolic model of an organism or community that the file does not name: 4 reactions.
The model file names no subsystems; reactions are grouped by the subsystem or pathway that their identifiers have in BiGG, VMH, KEGG or MetaCyc, so a group may be only a fragment of its pathway.

1. 3 4 dihydroxyphenylacetate 2 3 dioxygenase, EC 1.13.11.15
   3-4-Dihydroxyphenylacetate + O2 => 2-Hydroxy-5-carboxymethylmuconate-Semialdehyde + H+  (cytosol)

2. 4 carboxy 2 hydroxymuconate 6 semialdehyde dehydrogenase, EC 1.1.1.312, 1.2.1.60
   2-Hydroxy-5-carboxymethylmuconate-Semialdehyde + H2O + NAD+ => 5-Carboxymethyl-2-hydroxymuconate + 2 H+ + NADH  (cytosol)

3. 5 carboxymethyl 2 hydroxymuconate delta isomerase, EC 5.3.3.10
   5-Carboxymethyl-2-hydroxymuconate => 5-Carboxy-2-oxohept-3-enedioate  (cytosol)

4. 5 carboxy 2 oxohept 3 enedioate decarboxylation
   5-Carboxy-2-oxohept-3-enedioate + H+ => 2-Hydroxyhepta-2-4-dienedioate + CO2  (cytosol)

Subsystem: 4 hydroxyphenylacetate catabolism